Carnitine shuttle (mitochondrial) in Homo sapiens
Subsystem of blankName (saracardoso/Metabolic_Models), a genome-scale metabolic model of Homo sapiens. It holds 112 reactions and 8 genes.

reaction | equation | compartment | EC | gene rule | PMID
MAR00161 | CoA + O-butanoylcarnitine → butyryl-CoA + L-carnitine | mitochondria | 2.3.1.7 | CRAT or CPT2 | 12133002, 4475632, 5810070 Closed in the default model.
MAR00160 | L-carnitine [cytosol] + O-butanoylcarnitine [mitochondria] ⇌ L-carnitine [mitochondria] + O-butanoylcarnitine [cytosol] | several | - | SLC25A20 | 14598172, 18406340, 6361812, 8132483, 1735445, 1988962, 2351134, 2355017, 7892212
MAR00162 | L-carnitine [mitochondria] + L-octanoylcarnitine [cytosol] ⇌ L-carnitine [cytosol] + L-octanoylcarnitine [mitochondria] | several | - | SLC25A20 | 14598172, 18406340, 6361812, 8132483, 1735445, 1988962, 2351134, 2355017, 7892212
MAR02596 | L-carnitine [cytosol] + O-propanoylcarnitine [mitochondria] → L-carnitine [mitochondria] + O-propanoylcarnitine [cytosol] | several | - | SLC25A20 or SLC25A29 | 14598172, 18406340, 6361812, 8132483, 1735445, 1988962, 2351134, 2355017, 7892212 Closed in the default model.
MAR00163 | CoA + L-octanoylcarnitine ⇌ L-carnitine + octanoyl-CoA | mitochondria | 2.3.1.137 | CROT | 1735445, 1988962, 2355017, 6361812, 7892212
MAR02592 | L-carnitine [mitochondria] + O-acetylcarnitine [cytosol] → L-carnitine [cytosol] + O-acetylcarnitine [mitochondria] | several | - | SLC25A20 or SLC25A29 | 14598172, 18406340, 6361812, 8132483, 1735445, 1988962, 2351134, 2355017, 7892212 Closed in the default model.
MAR02603 | dodecanoylcarnitine [mitochondria] + L-carnitine [cytosol] → dodecanoylcarnitine [cytosol] + L-carnitine [mitochondria] | several | - | SLC22A9 or SLC22A1 or SLC25A20 or SLC25A29 or SLC22A4 | - Closed in the default model.
MAR02593 | CoA + O-acetylcarnitine ⇌ acetyl-CoA + L-carnitine | mitochondria | 2.3.1.7 | CRAT or CPT2 | 14598172, 2351134, 6361812, 8132483
MAR02598 | CoA + O-propanoylcarnitine ⇌ L-carnitine + propanoyl-CoA | mitochondria | 2.3.1.7 | CRAT or CPT2 | 12133002, 4475632, 5810070
MAR02600 | L-carnitine [mitochondria] + malonyl-carnitin [cytosol] → L-carnitine [cytosol] + malonyl-carnitin [mitochondria] | several | - | SLC22A9 or SLC22A1 or SLC25A20 or SLC25A29 or SLC22A4 | 14598172, 18406340, 6361812, 8132483, 1735445, 1988962, 2351134, 2355017, 7892212 Closed in the default model.
MAR02606 | L-carnitine [cytosol] + tridecanoylcarnitine [mitochondria] → L-carnitine [mitochondria] + tridecanoylcarnitine [cytosol] | several | - | SLC22A9 or SLC22A1 or SLC25A20 or SLC25A29 or SLC22A4 | - Closed in the default model.
MAR02609 | L-carnitine [cytosol] + tetradecanoylcarnitine [mitochondria] ⇌ L-carnitine [mitochondria] + tetradecanoylcarnitine [cytosol] | several | - | SLC22A9 or SLC22A1 or SLC25A20 or SLC25A29 or SLC22A4 | -
MAR02610 | CoA + tetradecanoylcarnitine ⇌ L-carnitine + myristoyl-CoA | mitochondria | 2.3.1.7 | CRAT or CPT2 | -
MAR02612 | L-carnitine [cytosol] + tetradecenoylcarnitine(5) [mitochondria] ⇌ L-carnitine [mitochondria] + tetradecenoylcarnitine(5) [cytosol] | several | - | SLC22A9 or SLC22A1 or SLC25A20 or SLC25A29 or SLC22A4 | -
MAR02613 | (9E)-tetradecenoyl-CoA + L-carnitine → CoA + tetradecenoylcarnitine(5) | mitochondria | 2.3.1.7 | CRAT or CPT2 | - Closed in the default model.
MAR02618 | (7Z)-tetradecenoyl-CoA + L-carnitine → CoA + tetradecenoylcarnitine(7) | mitochondria | 2.3.1.7 | CRAT or CPT2 | - Closed in the default model.
MAR02616 | L-carnitine [cytosol] + tetradecenoylcarnitine(7) [mitochondria] → L-carnitine [mitochondria] + tetradecenoylcarnitine(7) [cytosol] | several | - | SLC22A9 or SLC22A1 or SLC25A20 or SLC25A29 or SLC22A4 | - Closed in the default model.
MAR02622 | 5-tetradecenoyl-CoA + L-carnitine → CoA + tetradecenoylcarnitine(9) | mitochondria | 2.3.1.7 | CRAT or CPT2 | - Closed in the default model.
MAR02621 | L-carnitine [cytosol] + tetradecenoylcarnitine(9) [mitochondria] → L-carnitine [mitochondria] + tetradecenoylcarnitine(9) [cytosol] | several | - | SLC22A9 or SLC22A1 or SLC25A20 or SLC25A29 or SLC22A4 | - Closed in the default model.
MAR02625 | CoA + pentadecanoylcarnitine ⇌ L-carnitine + pentadecanoyl-CoA | mitochondria | 2.3.1.7 | CRAT or CPT2 | -
MAR02630 | CoA + L-palmitoylcarnitine ⇌ L-carnitine + palmitoyl-CoA | mitochondria | 2.3.1.7 | CRAT or CPT2 | 1735445, 1988962, 2355017, 6361812, 7892212, 7711730
MAR02634 | hexadecenoylcarnitine(9) [mitochondria] + L-carnitine [cytosol] ⇌ hexadecenoylcarnitine(9) [cytosol] + L-carnitine [mitochondria] | several | - | SLC22A9 or SLC22A1 or SLC25A20 or SLC25A29 or SLC22A4 | -
MAR02635 | 7-hexadecenoyl-CoA + L-carnitine → CoA + hexadecenoylcarnitine(9) | mitochondria | 2.3.1.7 | CRAT or CPT2 | - Closed in the default model.
MAR02638 | L-carnitine [cytosol] + palmitoleoyl-carnitine [mitochondria] ⇌ L-carnitine [mitochondria] + palmitoleoyl-carnitine [cytosol] | several | - | SLC22A9 or SLC22A1 or SLC25A20 or SLC25A29 or SLC22A4 | 14598172, 18406340, 6361812, 8132483, 1735445, 1988962, 2351134, 2355017, 7892212
MAR02646 | CoA + heptadecanoylcarnitine ⇌ heptadecanoyl-CoA + L-carnitine | mitochondria | 2.3.1.7 | CRAT or CPT2 | -
MAR02650 | (10Z)-heptadecenoyl-CoA + L-carnitine → CoA + heptadecenoylcarnitine(7) | mitochondria | 2.3.1.7 | CRAT or CPT2 | - Closed in the default model.
MAR02649 | heptadecenoylcarnitine(7) [mitochondria] + L-carnitine [cytosol] → heptadecenoylcarnitine(7) [cytosol] + L-carnitine [mitochondria] | several | - | SLC22A9 or SLC22A1 or SLC25A20 or SLC25A29 or SLC22A4 | - Closed in the default model.
MAR02653 | 9-heptadecenoyl-CoA + L-carnitine → CoA + heptadecenoylcarnitine(8) | mitochondria | 2.3.1.7 | CRAT or CPT2 | - Closed in the default model.
MAR02652 | heptadecenoylcarnitine(8) [mitochondria] + L-carnitine [cytosol] → heptadecenoylcarnitine(8) [cytosol] + L-carnitine [mitochondria] | several | - | SLC22A9 or SLC22A1 or SLC25A20 or SLC25A29 or SLC22A4 | - Closed in the default model.
MAR02656 | CoA + stearoylcarnitine ⇌ L-carnitine + stearoyl-CoA | mitochondria | 2.3.1.7 | CRAT or CPT2 | -
MAR02659 | (13Z)-octadecenoyl-CoA + L-carnitine → CoA + octadecenoylcarnitine(5) | mitochondria | 2.3.1.7 | CRAT or CPT2 | - Closed in the default model.
MAR02658 | L-carnitine [cytosol] + octadecenoylcarnitine(5) [mitochondria] → L-carnitine [mitochondria] + octadecenoylcarnitine(5) [cytosol] | several | - | SLC22A9 or SLC22A1 or SLC25A20 or SLC25A29 or SLC22A4 | - Closed in the default model.
MAR02667 | (9E)-octadecenoylcarnitine [cytosol] + L-carnitine [mitochondria] ⇌ (9E)-octadecenoylcarnitine [mitochondria] + L-carnitine [cytosol] | several | - | SLC22A9 or SLC22A1 or SLC25A20 or SLC25A29 or SLC22A4 | -
MAR02624 | L-carnitine [cytosol] + pentadecanoylcarnitine [mitochondria] → L-carnitine [mitochondria] + pentadecanoylcarnitine [cytosol] | several | - | SLC22A9 or SLC22A1 or SLC25A20 or SLC25A29 or SLC22A4 | - Closed in the default model.
MAR02668 | (9E)-octadecenoyl-CoA + L-carnitine → (9E)-octadecenoylcarnitine + CoA | mitochondria | 2.3.1.7 | CRAT or CPT2 | - Closed in the default model.
MAR02671 | (7Z)-octadecenoyl-CoA + L-carnitine → CoA + octadecenoylcarnitine(11) | mitochondria | 2.3.1.7 | CRAT or CPT2 | - Closed in the default model.
MAR02670 | L-carnitine [cytosol] + octadecenoylcarnitine(11) [mitochondria] → L-carnitine [mitochondria] + octadecenoylcarnitine(11) [cytosol] | several | - | SLC22A9 or SLC22A1 or SLC25A20 or SLC25A29 or SLC22A4 | - Closed in the default model.
MAR02673 | (6Z,9Z)-octadecadienoylcarnitine [cytosol] + L-carnitine [mitochondria] → (6Z,9Z)-octadecadienoylcarnitine [mitochondria] + L-carnitine [cytosol] | several | - | SLC22A9 or SLC22A1 or SLC25A20 or SLC25A29 or SLC22A4 | - Closed in the default model.
MAR02674 | (6Z,9Z)-octadecadienoyl-CoA + L-carnitine ⇌ (6Z,9Z)-octadecadienoylcarnitine + CoA | mitochondria | 2.3.1.7 | CRAT or CPT2 | -
MAR02629 | L-carnitine [cytosol] + L-palmitoylcarnitine [mitochondria] → L-carnitine [mitochondria] + L-palmitoylcarnitine [cytosol] | several | - | SLC22A9 or SLC22A1 or SLC25A20 or SLC25A29 or SLC22A4 | 14598172, 18406340, 6361812, 8132483, 1735445, 1988962, 2351134, 2355017, 7892212, 9399886 Closed in the default model.
MAR02680 | CoA + eicosanoylcarnitine ⇌ eicosanoyl-CoA + L-carnitine | mitochondria | 2.3.1.7 | CRAT or CPT2 | -
MAR02682 | eicosenoylcarnitine(7) [mitochondria] + L-carnitine [cytosol] ⇌ eicosenoylcarnitine(7) [cytosol] + L-carnitine [mitochondria] | several | - | SLC22A9 or SLC22A1 or SLC25A20 or SLC25A29 or SLC22A4 | -
MAR02683 | (13Z)-eicosenoyl-CoA + L-carnitine ⇌ CoA + eicosenoylcarnitine(7) | mitochondria | 2.3.1.7 | CRAT or CPT2 | -
MAR02686 | (11Z)-eicosenoyl-CoA + L-carnitine → CoA + eicosenoylcarnitine(9) | mitochondria | 2.3.1.7 | CRAT or CPT2 | - Closed in the default model.
MAR02685 | eicosenoylcarnitine(9) [mitochondria] + L-carnitine [cytosol] → eicosenoylcarnitine(9) [cytosol] + L-carnitine [mitochondria] | several | - | SLC22A9 or SLC22A1 or SLC25A20 or SLC25A29 or SLC22A4 | - Closed in the default model.
MAR02689 | 9-eicosenoyl-CoA + L-carnitine → CoA + eicosenoylcarnitine(11) | mitochondria | 2.3.1.7 | CRAT or CPT2 | - Closed in the default model.
MAR02688 | eicosenoylcarnitine(11) [mitochondria] + L-carnitine [cytosol] → eicosenoylcarnitine(11) [cytosol] + L-carnitine [mitochondria] | several | - | SLC22A9 or SLC22A1 or SLC25A20 or SLC25A29 or SLC22A4 | - Closed in the default model.
MAR02691 | (8Z,11Z)-eicosadienoylcarnitine [cytosol] + L-carnitine [mitochondria] → (8Z,11Z)-eicosadienoylcarnitine [mitochondria] + L-carnitine [cytosol] | several | - | SLC22A9 or SLC22A1 or SLC25A20 or SLC25A29 or SLC22A4 | - Closed in the default model.
MAR02644 | heptadecanoylcarnitine [mitochondria] + L-carnitine [cytosol] → heptadecanoylcarnitine [cytosol] + L-carnitine [mitochondria] | several | - | SLC22A9 or SLC22A1 or SLC25A20 or SLC25A29 or SLC22A4 | - Closed in the default model.
MAR02692 | (8Z,11Z)-eicosadienoyl-CoA + L-carnitine → (8Z,11Z)-eicosadienoylcarnitine + CoA | mitochondria | 2.3.1.7 | CRAT or CPT2 | - Closed in the default model.
MAR02695 | (5Z,8Z,11Z)-eicosatrienoylcarnitine [cytosol] + L-carnitine [mitochondria] → (5Z,8Z,11Z)-eicosatrienoylcarnitine [mitochondria] + L-carnitine [cytosol] | several | - | SLC22A9 or SLC22A1 or SLC25A20 or SLC25A29 or SLC22A4 | - Closed in the default model.
MAR02655 | L-carnitine [cytosol] + stearoylcarnitine [mitochondria] → L-carnitine [mitochondria] + stearoylcarnitine [cytosol] | several | - | SLC22A9 or SLC22A1 or SLC25A20 or SLC25A29 or SLC22A4 | - Closed in the default model.
MAR02697 | (5Z,8Z,11Z)-eicosatrienoyl-CoA + L-carnitine → (5Z,8Z,11Z)-eicosatrienoylcarnitine + CoA | mitochondria | 2.3.1.7 | CRAT or CPT2 | - Closed in the default model.
MAR02700 | heneicosanoylcarnitine [mitochondria] + L-carnitine [cytosol] ⇌ heneicosanoylcarnitine [cytosol] + L-carnitine [mitochondria] | several | - | SLC22A9 or SLC22A1 or SLC25A20 or SLC25A29 or SLC22A4 | -
MAR02701 | CoA + heneicosanoylcarnitine ⇌ heneicosanoyl-CoA + L-carnitine | mitochondria | 2.3.1.7 | CRAT or CPT2 | -
MAR02703 | docosanoylcarnitine [mitochondria] + L-carnitine [cytosol] ⇌ docosanoylcarnitine [cytosol] + L-carnitine [mitochondria] | several | - | SLC22A9 or SLC22A1 or SLC25A20 or SLC25A29 or SLC22A4 | -
MAR02704 | CoA + docosanoylcarnitine ⇌ docosanoyl-CoA + L-carnitine | mitochondria | 2.3.1.7 | CRAT or CPT2 | -
MAR02706 | docosenoylcarnitine [mitochondria] + L-carnitine [cytosol] ⇌ docosenoylcarnitine [cytosol] + L-carnitine [mitochondria] | several | - | SLC22A9 or SLC22A1 or SLC25A20 or SLC25A29 or SLC22A4 | -
MAR02707 | (13Z)-docosenoyl-CoA + L-carnitine ⇌ CoA + docosenoylcarnitine | mitochondria | 2.3.1.7 | CRAT or CPT2 | -
MAR02710 | (11Z)-docosenoyl-CoA + L-carnitine → CoA + docosenoylcarnitine(11) | mitochondria | 2.3.1.7 | CRAT or CPT2 | - Closed in the default model.
MAR02709 | docosenoylcarnitine(11) [mitochondria] + L-carnitine [cytosol] → docosenoylcarnitine(11) [cytosol] + L-carnitine [mitochondria] | several | - | SLC22A9 or SLC22A1 or SLC25A20 or SLC25A29 or SLC22A4 | - Closed in the default model.
MAR02715 | (6Z,9Z,12Z,15Z)-octadecatetraenoylcarnitine [cytosol] + L-carnitine [mitochondria] → (6Z,9Z,12Z,15Z)-octadecatetraenoylcarnitine [mitochondria] + L-carnitine [cytosol] | several | - | SLC22A9 or SLC22A1 or SLC25A20 or SLC25A29 or SLC22A4 | - Closed in the default model.
MAR02716 | (6Z,9Z,12Z,15Z)-octadecatetraenoyl-CoA + L-carnitine ⇌ (6Z,9Z,12Z,15Z)-octadecatetraenoylcarnitine + CoA | mitochondria | 2.3.1.7 | CRAT or CPT2 | -
MAR02661 | L-carnitine [cytosol] + octadecenoylcarnitine(7) [mitochondria] → L-carnitine [mitochondria] + octadecenoylcarnitine(7) [cytosol] | several | - | SLC22A9 or SLC22A1 or SLC25A20 or SLC25A29 or SLC22A4 | - Closed in the default model.
MAR02718 | (8Z,11Z,14Z,17Z)-eicosatetraenoylcarnitine [cytosol] + L-carnitine [mitochondria] → (8Z,11Z,14Z,17Z)-eicosatetraenoylcarnitine [mitochondria] + L-carnitine [cytosol] | several | - | SLC22A9 or SLC22A1 or SLC25A20 or SLC25A29 or SLC22A4 | - Closed in the default model.
MAR02719 | (8Z,11Z,14Z,17Z)-eicosatetraenoyl-CoA + L-carnitine ⇌ (8Z,11Z,14Z,17Z)-eicosatetraenoylcarnitine + CoA | mitochondria | 2.3.1.7 | CRAT or CPT2 | -
MAR02664 | L-carnitine [cytosol] + L-oleoylcarnitine [mitochondria] → L-carnitine [mitochondria] + L-oleoylcarnitine [cytosol] | several | - | SLC22A9 or SLC22A1 or SLC25A20 or SLC25A29 or SLC22A4 | 14598172, 18406340, 6361812, 8132483, 1735445, 1988962, 2351134, 2355017, 7892212 Closed in the default model.
MAR02722 | (5Z,8Z,11Z,14Z,17Z)-eicosapentaenoylcarnitine [cytosol] + L-carnitine [mitochondria] → (5Z,8Z,11Z,14Z,17Z)-eicosapentaenoylcarnitine [mitochondria] + L-carnitine [cytosol] | several | - | SLC22A9 or SLC22A1 or SLC25A20 or SLC25A29 or SLC22A4 | - Closed in the default model.
MAR02724 | (5Z,8Z,11Z,14Z,17Z)-eicosapentaenoyl-CoA + L-carnitine ⇌ (5Z,8Z,11Z,14Z,17Z)-eicosapentaenoylcarnitine + CoA | mitochondria | 2.3.1.7 | CRAT or CPT2 | -
MAR02676 | L-carnitine [cytosol] + nonadecanoylcarnitine [mitochondria] → L-carnitine [mitochondria] + nonadecanoylcarnitine [cytosol] | several | - | SLC22A9 or SLC22A1 or SLC25A20 or SLC25A29 or SLC22A4 | - Closed in the default model.
MAR02727 | (7Z,10Z,13Z,16Z,19Z)-docosapentaenoylcarnitine [cytosol] + L-carnitine [mitochondria] ⇌ (7Z,10Z,13Z,16Z,19Z)-docosapentaenoylcarnitine [mitochondria] + L-carnitine [cytosol] | several | - | SLC22A9 or SLC22A1 or SLC25A20 or SLC25A29 or SLC22A4 | -
MAR02679 | eicosanoylcarnitine [mitochondria] + L-carnitine [cytosol] → eicosanoylcarnitine [cytosol] + L-carnitine [mitochondria] | several | - | SLC22A9 or SLC22A1 or SLC25A20 or SLC25A29 or SLC22A4 | - Closed in the default model.
MAR02729 | (7Z,10Z,13Z,16Z,19Z)-docosapentaenoyl-CoA + L-carnitine → (7Z,10Z,13Z,16Z,19Z)-docosapentaenoylcarnitine + CoA | mitochondria | 2.3.1.7 | CRAT or CPT2 | - Closed in the default model.
MAR02731 | docosahexaenoylcarnitine [mitochondria] + L-carnitine [cytosol] ⇌ docosahexaenoylcarnitine [cytosol] + L-carnitine [mitochondria] | several | - | SLC22A9 or SLC22A1 or SLC25A20 or SLC25A29 or SLC22A4 | -
MAR02732 | (4Z,7Z,10Z,13Z,16Z,19Z)-docosahexaenoyl-CoA + L-carnitine ⇌ CoA + docosahexaenoylcarnitine | mitochondria | 2.3.1.7 | CRAT or CPT2 | -
MAR02734 | (11Z,14Z,17Z)-eicosatrienoylcarnitine [cytosol] + L-carnitine [mitochondria] → (11Z,14Z,17Z)-eicosatrienoylcarnitine [mitochondria] + L-carnitine [cytosol] | several | - | SLC22A9 or SLC22A1 or SLC25A20 or SLC25A29 or SLC22A4 | - Closed in the default model.
MAR02712 | L-carnitine [cytosol] + octadecatrienoylcarnitine [mitochondria] → L-carnitine [mitochondria] + octadecatrienoylcarnitine [cytosol] | several | - | SLC22A9 or SLC22A1 or SLC25A20 or SLC25A29 or SLC22A4 | - Closed in the default model.
MAR02735 | (11Z,14Z,17Z)-eicosatrienoyl-CoA + L-carnitine → (11Z,14Z,17Z)-eicosatrienoylcarnitine + CoA | mitochondria | 2.3.1.7 | CRAT or CPT2 | - Closed in the default model.
MAR02737 | 13,16,19-docosatrienoylcarnitine [cytosol] + L-carnitine [mitochondria] → 13,16,19-docosatrienoylcarnitine [mitochondria] + L-carnitine [cytosol] | several | - | SLC22A9 or SLC22A1 or SLC25A20 or SLC25A29 or SLC22A4 | - Closed in the default model.
MAR02744 | L-carnitine [cytosol] + linoleic-carnitine [mitochondria] → L-carnitine [mitochondria] + linoleic-carnitine [cytosol] | several | - | SLC22A9 or SLC22A1 or SLC25A20 or SLC25A29 or SLC22A4 | - Closed in the default model.
MAR02738 | 13,16,19-docosatrienoyl-CoA + L-carnitine → 13,16,19-docosatrienoylcarnitine + CoA | mitochondria | 2.3.1.7 | CRAT or CPT2 | - Closed in the default model.
MAR02740 | 10,13,16,19-docosatetraenoylcarnitine [cytosol] + L-carnitine [mitochondria] → 10,13,16,19-docosatetraenoylcarnitine [mitochondria] + L-carnitine [cytosol] | several | - | SLC22A9 or SLC22A1 or SLC25A20 or SLC25A29 or SLC22A4 | - Closed in the default model.
MAR02748 | gamma-linolenoylcarnitine [mitochondria] + L-carnitine [cytosol] → gamma-linolenoylcarnitine [cytosol] + L-carnitine [mitochondria] | several | - | SLC22A9 or SLC22A1 or SLC25A20 or SLC25A29 or SLC22A4 | - Closed in the default model.
MAR02741 | 10,13,16,19-docosatetraenoyl-CoA + L-carnitine → 10,13,16,19-docosatetraenoylcarnitine + CoA | mitochondria | 2.3.1.7 | CRAT or CPT2 | - Closed in the default model.
MAR02750 | CoA + gamma-linolenoylcarnitine ⇌ gamma-linolenoyl-CoA + L-carnitine | mitochondria | 2.3.1.7 | CRAT or CPT2 | -
MAR02754 | CoA + eicosatrienoylcarnitine ⇌ dihomo-gamma-linolenoyl-CoA + L-carnitine | mitochondria | 2.3.1.7 | CRAT or CPT2 | -
MAR02757 | arachidonyl-carnitine [mitochondria] + L-carnitine [cytosol] ⇌ arachidonyl-carnitine [cytosol] + L-carnitine [mitochondria] | several | - | SLC22A9 or SLC22A1 or SLC25A20 or SLC25A29 or SLC22A4 | -
MAR02761 | (7Z,10Z,13Z,16Z)-docosatetraenoyl-CoA + L-carnitine ⇌ CoA + ocosatetraenoylcarnitine | mitochondria | 2.3.1.7 | CRAT or CPT2 | -
MAR02760 | L-carnitine [cytosol] + ocosatetraenoylcarnitine [mitochondria] → L-carnitine [mitochondria] + ocosatetraenoylcarnitine [cytosol] | several | - | SLC22A9 or SLC22A1 or SLC25A20 or SLC25A29 or SLC22A4 | - Closed in the default model.
MAR02764 | (4Z,7Z,10Z,13Z,16Z)-docosapentaenoylcarnitine [cytosol] + L-carnitine [mitochondria] → (4Z,7Z,10Z,13Z,16Z)-docosapentaenoylcarnitine [mitochondria] + L-carnitine [cytosol] | several | - | SLC22A9 or SLC22A1 or SLC25A20 or SLC25A29 or SLC22A4 | - Closed in the default model.
MAR02766 | (4Z,7Z,10Z,13Z,16Z)-docosapentaenoyl-CoA + L-carnitine ⇌ (4Z,7Z,10Z,13Z,16Z)-docosapentaenoylcarnitine + CoA | mitochondria | 2.3.1.7 | CRAT or CPT2 | -
MAR02753 | eicosatrienoylcarnitine [mitochondria] + L-carnitine [cytosol] → eicosatrienoylcarnitine [cytosol] + L-carnitine [mitochondria] | several | - | SLC22A9 or SLC22A1 or SLC25A20 or SLC25A29 or SLC22A4 | - Closed in the default model.
MAR02770 | (11Z,14Z)-eicosadienoyl-CoA + L-carnitine → CoA + eicosadienoylcarnitine | mitochondria | 2.3.1.7 | CRAT or CPT2 | - Closed in the default model.
MAR02769 | eicosadienoylcarnitine [mitochondria] + L-carnitine [cytosol] → eicosadienoylcarnitine [cytosol] + L-carnitine [mitochondria] | several | - | SLC22A9 or SLC22A1 or SLC25A20 or SLC25A29 or SLC22A4 | - Closed in the default model.
MAR02772 | (13Z,16Z)-docosadienoylcarnitine [cytosol] + L-carnitine [mitochondria] → (13Z,16Z)-docosadienoylcarnitine [mitochondria] + L-carnitine [cytosol] | several | - | SLC22A9 or SLC22A1 or SLC25A20 or SLC25A29 or SLC22A4 | - Closed in the default model.
MAR03520 | 4,8-dimethylnonanoylcarnitine [cytosol] + L-carnitine [mitochondria] ⇌ 4,8-dimethylnonanoylcarnitine [mitochondria] + L-carnitine [cytosol] | several | - | - | -
MAR03519 | 4(R),8-dimethyl-nonanoyl-CoA + L-carnitine ⇌ 4,8-dimethylnonanoylcarnitine + CoA | mitochondria | - | - | -
MAR02773 | (13Z,16Z)-docosadienoyl-CoA + L-carnitine → (13Z,16Z)-docosadienoylcarnitine + CoA + H+ | mitochondria | 2.3.1.7 | CRAT or CPT2 | - Closed in the default model.
MAR02775 | 10,13,16-docosatrienoylcarnitine [cytosol] + L-carnitine [mitochondria] → 10,13,16-docosatrienoylcarnitine [mitochondria] + L-carnitine [cytosol] | several | - | SLC22A9 or SLC22A1 or SLC25A20 or SLC25A29 or SLC22A4 | - Closed in the default model.
MAR02776 | 10,13,16-docosatrienoyl-CoA + L-carnitine → 10,13,16-docosatrienoylcarnitine + CoA | mitochondria | 2.3.1.7 | CRAT or CPT2 | - Closed in the default model.
MAR08417 | 2(S),6-dimethyl-heptanoyl-CoA + L-carnitine ⇌ 2,6-dimethylheptanoyl-carnitine + CoA | mitochondria | - | - | -
MAR08418 | 2,6-dimethylheptanoyl-carnitine [cytosol] + L-carnitine [mitochondria] → 2,6-dimethylheptanoyl-carnitine [mitochondria] + L-carnitine [cytosol] | several | - | - | - Closed in the default model.
MAR02601 | CoA + malonyl-carnitin → L-carnitine + malonyl-CoA | mitochondria | 2.3.1.7 | CRAT or CPT2 | 1735445, 1988962, 2355017, 6361812, 7892212 Closed in the default model.
MAR02604 | CoA + dodecanoylcarnitine → lauroyl-CoA + L-carnitine | mitochondria | 2.3.1.7 | CRAT or CPT2 | - Closed in the default model.
MAR02607 | CoA + tridecanoylcarnitine → L-carnitine + tridecanoyl-CoA | mitochondria | 2.3.1.7 | CRAT or CPT2 | - Closed in the default model.
MAR02640 | CoA + palmitoleoyl-carnitine → L-carnitine + palmitoleoyl-CoA | mitochondria | 2.3.1.7 | CRAT or CPT2 | 1735445, 1988962, 2355017, 6361812, 7892212 Closed in the default model.
MAR02662 | CoA + octadecenoylcarnitine(7) → cis-vaccenoyl-CoA + L-carnitine | mitochondria | 2.3.1.7 | CRAT or CPT2 | - Closed in the default model.
MAR02665 | CoA + L-oleoylcarnitine → L-carnitine + oleoyl-CoA | mitochondria | 2.3.1.7 | CRAT or CPT2 | 1735445, 1988962, 2355017, 6361812, 7892212 Closed in the default model.
MAR02677 | CoA + nonadecanoylcarnitine → L-carnitine + nonadecanoyl-CoA | mitochondria | 2.3.1.7 | CRAT or CPT2 | - Closed in the default model.
MAR02713 | CoA + octadecatrienoylcarnitine → L-carnitine + linolenoyl-CoA | mitochondria | 2.3.1.7 | CRAT or CPT2 | - Closed in the default model.
MAR02745 | CoA + linoleic-carnitine → L-carnitine + linoleoyl-CoA | mitochondria | 2.3.1.7 | CRAT or CPT2 | -
MAR02758 | arachidonyl-carnitine + CoA → arachidonyl-CoA + L-carnitine | mitochondria | 2.3.1.7 | CRAT or CPT2 | - Closed in the default model.